Methane metabolism - Sphingopyxis macrogoltabida EY-1
KEGG pathway smag00680
Organism: Sphingopyxis macrogoltabida EY-1 (Prokaryotes > Bacteria > Alphaproteobacteria > Sphingopyxis)
Genes are placed on KEGG's reference pathway by orthology. The organism may not use every step.
Class: Metabolism > Energy metabolism

[Serine biosynthesis, glycerate-3P => serine (module M00020, complete in this genome)]
(1) 3-Phospho-D-glycerate => 3-Phosphonooxypyruvate. 3-Phospho-D-glycerate + NAD+ <=> 3-Phosphonooxypyruvate + NADH + H+ (R01513, EC 1.1.1.95). Catalysed by D-3-phosphoglycerate dehydrogenase / 2-oxoglutarate reductase: AN936_15540.
(2) 3-Phosphonooxypyruvate => O-Phospho-L-serine. O-Phospho-L-serine + 2-Oxoglutarate <=> 3-Phosphonooxypyruvate + L-Glutamate (R04173, EC 2.6.1.52). Catalysed by phosphoserine aminotransferase: AN936_15535.
(3) O-Phospho-L-serine => L-Serine. O-Phospho-L-serine + H2O <=> L-Serine + Orthophosphate (R00582, EC 3.1.3.3). Catalysed by phosphoserine phosphatase: AN936_11420.

[Further reactions]
  Glycine => L-Serine. 5,10-Methylenetetrahydrofolate + Glycine + H2O <=> Tetrahydrofolate + L-Serine (R00945, EC 2.1.2.1). Catalysed by glycine hydroxymethyltransferase: AN936_03185, glyA (AN936_10320).
  2-Phospho-D-glycerate <=> Phosphoenolpyruvate. 2-Phospho-D-glycerate <=> Phosphoenolpyruvate + H2O (R00658, EC 4.2.1.11). Catalysed by enolase 1/2/3: eno (AN936_10185), AN936_12165.
  Phosphoenolpyruvate => Oxaloacetate. Orthophosphate + Oxaloacetate <=> H2O + Phosphoenolpyruvate + CO2 (R00345, EC 4.1.1.31). Catalysed by phosphoenolpyruvate carboxylase: AN936_19215.
  Oxaloacetate => (S)-Malate. (S)-Malate + NAD+ <=> Oxaloacetate + NADH + H+ (R00342, EC 1.1.1.37). Catalysed by malate dehydrogenase: AN936_01325.
  Acetate <=> Acetyl-CoA. ATP + Acetate + CoA <=> AMP + Diphosphate + Acetyl-CoA (R00235, EC 6.2.1.1). Catalysed by acetyl-CoA synthetase: AN936_15985.
  (2R)-3-Sulfolactate => 3-Sulfopyruvate. (2R)-3-Sulfolactate + NAD+ <=> 3-Sulfopyruvate + NADH + H+ (R07136, EC 1.1.1.37). Catalysed by malate dehydrogenase: AN936_01325.
  Glycerone phosphate <=> D-Fructose 1,6-bisphosphate. D-Fructose 1,6-bisphosphate <=> Glycerone phosphate + D-Glyceraldehyde 3-phosphate (R01068, EC 4.1.2.13). Catalysed by fructose-bisphosphate aldolase, class I: AN936_09355.
  D-Fructose 1,6-bisphosphate => D-Fructose 6-phosphate. D-Fructose 1,6-bisphosphate + H2O <=> D-Fructose 6-phosphate + Orthophosphate (R00762, EC 3.1.3.11). Catalysed by fructose-1,6-bisphosphatase II / sedoheptulose-1,7-bisphosphatase: glpX (AN936_19095).
  L-Serine => 5,10-Methylenetetrahydromethanopterin. L-Serine + 5,6,7,8-Tetrahydromethanopterin <=> 5,10-Methylenetetrahydromethanopterin + Glycine + H2O (R09099, EC 2.1.2.1). Catalysed by glycine hydroxymethyltransferase: AN936_03185, glyA.
  2-Phospho-D-glycerate <=> 3-Phospho-D-glycerate (R01518, EC 5.4.2.11). Catalysed by 2,3-bisphosphoglycerate-dependent phosphoglycerate mutase: gpmA (AN936_20590); 2,3-bisphosphoglycerate-dependent phosphoglycerate mutase: AN936_25075.
  Formate => CO2. Formate + NAD+ <=> H+ + CO2 + NADH (R00519, EC 1.17.1.9). Catalysed by formate dehydrogenase major subunit: AN936_12465; formate dehydrogenase iron-sulfur subunit: AN936_12460; formate dehydrogenase subunit delta: AN936_12470; formate dehydrogenase subunit gamma: AN936_12455.
  Methylamine => Formaldehyde. Methylamine + H2O + 2 Amicyanin <=> Formaldehyde + Ammonia + 2 Reduced amicyanin + 2 H+ (R00606, EC 1.4.9.1). Catalysed by methylamine dehydrogenase light chain: AN936_02850; methylamine dehydrogenase heavy chain: AN936_02865.
  S-(Hydroxymethyl)glutathione => S-Formylglutathione. S-(Hydroxymethyl)glutathione + NAD+ <=> S-Formylglutathione + NADH + H+ (R06983, EC 1.1.1.284). Catalysed by S-(hydroxymethyl)glutathione dehydrogenase / alcohol dehydrogenase: AN936_04985, AN936_16095, AN936_17520, AN936_19255.
  S-Formylglutathione => Formate. S-Formylglutathione + H2O <=> Formate + Glutathione (R00527, EC 3.1.2.12). Catalysed by S-formylglutathione hydrolase: AN936_16075.

[Modules complete in this genome]
  Serine biosynthesis, glycerate-3P => serine (M00020)
